Cardiolipin Biosynthesis CL(14:0/22:6(4Z,7Z,10Z,13Z,16Z,19Z)/16:0/20:3(11Z,14Z,17Z)) (SMP0221354)

Organism: Homo sapiens
Category: Metabolite Pathway / Metabolic

Description:
Cardiolipin (CL) is an important component of the inner mitochondrial membrane where it constitutes about 20% of the total lipid composition. It is essential for the optimal function of numerous enzymes that are involved in mitochondrial energy metabolism (Wikipedia). Cardiolipin biosynthesis occurs mainly in the mitochondria, but there also exists an alternative synthesis route for CDP-diacylglycerol that takes place in the endoplasmic reticulum. This second route may supplement this pathway. All membrane-localized enzymes are coloured dark green in the image. First, dihydroxyacetone phosphate (or glycerone phosphate) from glycolysis is used by the cytosolic enzyme glycerol-3-phosphate dehydrogenase [NAD(+)] to synthesize sn-glycerol 3-phosphate. Second, the mitochondrial outer membrane enzyme glycerol-3-phosphate acyltransferase esterifies an acyl-group to the sn-1 position of sn-glycerol 3-phosphate to form 1-acyl-sn-glycerol 3-phosphate (lysophosphatidic acid or LPA). Third, the enzyme 1-acyl-sn-glycerol-3-phosphate acyltransferase converts LPA into phosphatidic acid (PA or 1,2-diacyl-sn-glycerol 3-phosphate) by esterifying an acyl-group to the sn-2 position of the glycerol backbone. PA is then transferred to the inner mitochondrial membrane to continue cardiolipin synthesis. Fourth, magnesium-dependent phosphatidate cytidylyltransferase catalyzes the conversion of PA into CDP-diacylglycerol. Fifth, CDP-diacylglycerol--glycerol-3-phosphate 3-phosphatidyltransferase synthesizes phosphatidylglycerophosphate (PGP). Sixth, phosphatidylglycerophosphatase and protein-tyrosine phosphatase dephosphorylates PGP to form phosphatidylglycerol (PG). Last, cardiolipin synthase catalyzes the synthesis of cardiolipin by transferring a phosphatidyl group from a second CDP-diacylglycerol to PG. It requires a divalent metal cation cofactor.

Proteins:
Glycerol-3-phosphate dehydrogenase [NAD(+)], cytoplasmic (GPD1, P21695); 1-Acyl-sn-glycerol-3-phosphate acyltransferase epsilon (AGPAT5, Q9NUQ2); Phosphatidate cytidylyltransferase 2 (CDS2, O95674); CDP-diacylglycerol--glycerol-3-phosphate 3-phosphatidyltransferase, mitochondrial (PGS1, Q32NB8); Phosphatidylglycerophosphatase and protein-tyrosine phosphatase 1 (PTPMT1, Q8WUK0); Cardiolipin synthase (CRLS1, Q9UJA2); Glycerol-3-phosphate acyltransferase

Genes in the diagram:
GPAM

Metabolites:
CDP-DG(14:0/18:1(9Z)); Coenzyme A; Cytidine monophosphate; Cytidine triphosphate; Dihydroxyacetone phosphate; Glycerol 3-phosphate; Hydrogen Ion; LysoPA(14:0/0:0); NAD; NADH; Oleoyl-CoA; PA(14:0/18:1(9Z)); PG(16:0/16:0); PGP(14:0/18:1(9Z)); Phosphate; Pyrophosphate; Tetradecanoyl-CoA ; Water

Reactions among these elements:
1. Dihydroxyacetone phosphate + NADH => Glycerol 3-phosphate + NAD; catalyst: Glycerol-3-phosphate dehydrogenase [NAD(+)], cytoplasmic (GPD1)
2. CDP-DG(14:0/18:1(9Z)) + Glycerol 3-phosphate => PGP(14:0/18:1(9Z)) + Cytidine monophosphate; catalyst: CDP-diacylglycerol--glycerol-3-phosphate 3-phosphatidyltransferase, mitochondrial
3. Tetradecanoyl-CoA  + Glycerol 3-phosphate => Coenzyme A + LysoPA(14:0/0:0); catalyst: Glycerol-3-phosphate acyltransferase (GPAM), glycerol-3-phosphate acyltransferase
4. LysoPA(14:0/0:0) + Oleoyl-CoA => Coenzyme A + PA(14:0/18:1(9Z)); catalyst: 1-Acyl-sn-glycerol-3-phosphate acyltransferase epsilon

References:
PMID 16678169, PMID 21173190, PMID 22409430, PMID 16460752, PMID 24549054, PMID 7772607, PMID 14702039, PMID 17974005